One subsystem of KBase model GCF_000568815.1, a genome-scale metabolic model of Sulfurospirillum multivorans DSM 12446: 54 reactions and 42 genes.
The model file names no subsystems; reactions are grouped by the subsystem or pathway that their identifiers have in BiGG, VMH, KEGG or MetaCyc, so a group may be only a fragment of its pathway.

1. Transport of dicarboxylates, extracellular, EC 2.A.56.-.-
   H+ [extracellular space] + Fumarate [extracellular space] <-> H+ [cytosol] + Fumarate [cytosol]
   Genes: SMUL_RS03110

2. Transport of succinate, extracellular, EC 2.A.56.-.-
   Succinate [extracellular space] + H+ [extracellular space] <-> Succinate [cytosol] + H+ [cytosol]
   Genes: SMUL_RS03110

3. L-methionine R-oxide transport via ABC system
   H2O [cytosol] + ATP [cytosol] + L-methionine R-oxide [extracellular space] -> ADP [cytosol] + Phosphate [cytosol] + H+ [cytosol] + L-methionine R-oxide [cytosol]
   Genes: SMUL_RS02465 and SMUL_RS02460

4. Lead (Pb+2) ABC transporter
   H2O [cytosol] + ATP [cytosol] + Pb [cytosol] -> ADP [cytosol] + Phosphate [cytosol] + H+ [cytosol] + Pb [extracellular space]
   Genes: SMUL_RS13710 and SMUL_RS05060 and SMUL_RS13680 and SMUL_RS10135

5. oligopeptide-transporting ATPase, EC 3.6.3.23, 3.A.1.5.-
   H2O [cytosol] + ATP [cytosol] + L-alanylglycine [extracellular space] -> ADP [cytosol] + Phosphate [cytosol] + H+ [cytosol] + L-alanylglycine [cytosol]
   Genes: SMUL_RS06365 or SMUL_RS13120

6. Dipeptide transport via ABC system (ala-thr), EC 3.A.1.5.-
   H2O [cytosol] + ATP [cytosol] + ala-L-Thr-L [extracellular space] -> ADP [cytosol] + Phosphate [cytosol] + H+ [cytosol] + ala-L-Thr-L [cytosol]
   Genes: SMUL_RS06365 or SMUL_RS13120

7. phosphate ABC transporter permease protein
   PPi [cytosol] + H+ [cytosol] -> PPi [extracellular space] + H+ [extracellular space]
   Genes: SMUL_RS12850

8. Dipeptide transport via ABC system (ala-glu), EC 3.A.1.5.-
   H2O [cytosol] + ATP [cytosol] + ala-L-glu-L [extracellular space] -> ADP [cytosol] + Phosphate [cytosol] + H+ [cytosol] + ala-L-glu-L [cytosol]
   Genes: SMUL_RS06365 or SMUL_RS13120

9. oligopeptide-transporting ATPase, EC 3.6.3.23, 3.A.1.5.-
   H2O [cytosol] + ATP [cytosol] + Cys-Gly [extracellular space] -> ADP [cytosol] + Phosphate [cytosol] + H+ [cytosol] + Cys-Gly [cytosol]
   Genes: SMUL_RS06365 or SMUL_RS13120

10. Ammonia transport via diffusion
   NH3 [extracellular space] <-> NH3 [cytosol]
   Genes: SMUL_RS00860 and SMUL_RS10650

11. oligopeptide-transporting ATPase, EC 3.6.3.23, 3.A.1.5.-
   H2O [cytosol] + ATP [cytosol] + Gly-Met [extracellular space] -> ADP [cytosol] + Phosphate [cytosol] + H+ [cytosol] + Gly-Met [cytosol]
   Genes: SMUL_RS06365 or SMUL_RS13120

12. cytochrome oxidase bo3 (ubiquinol-8: 2.5 protons)
   0.5 O2 [cytosol] + 2.5 H+ [cytosol] + Ubiquinol-8 [cytosol] -> H2O [cytosol] + 2.5 H+ [extracellular space] + Ubiquinone-8 [cytosol]
   Genes: (SMUL_RS03705 and SMUL_RS03700) or SMUL_RS06630 or (SMUL_RS04750 and SMUL_RS04755 and SMUL_RS12555 and SMUL_RS03060 and SMUL_RS12560 and SMUL_RS03065)

13. oligopeptide-transporting ATPase, EC 3.6.3.23, 3.A.1.5.-
   H2O [cytosol] + ATP [cytosol] + ala-L-asp-L [extracellular space] -> ADP [cytosol] + Phosphate [cytosol] + H+ [cytosol] + ala-L-asp-L [cytosol]
   Genes: SMUL_RS06365 or SMUL_RS13120

14. Gly-Phe ABC transporters, EC 3.A.1.5.-
   H2O [cytosol] + ATP [cytosol] + Gly-Phe [extracellular space] -> ADP [cytosol] + Phosphate [cytosol] + H+ [cytosol] + Gly-Phe [cytosol]
   Genes: SMUL_RS06365 or SMUL_RS13120

15. Gly-Cys ABC transporters, EC 3.A.1.5.-
   H2O [cytosol] + ATP [cytosol] + Gly-Cys [extracellular space] -> ADP [cytosol] + Phosphate [cytosol] + H+ [cytosol] + Gly-Cys [cytosol]
   Genes: SMUL_RS06365 or SMUL_RS13120

16. oligopeptide-transporting ATPase, EC 3.6.3.23, 3.A.1.5.-
   H2O [cytosol] + ATP [cytosol] + Gly-Gln [extracellular space] -> ADP [cytosol] + Phosphate [cytosol] + H+ [cytosol] + Gly-Gln [cytosol]
   Genes: SMUL_RS06365 or SMUL_RS13120

17. ATP phosphohydrolase (vitamin B12-importing), EC 3.6.3.33
   H2O [cytosol] + ATP [cytosol] + Vitamin B12r [extracellular space] -> ADP [cytosol] + Phosphate [cytosol] + H+ [cytosol] + Vitamin B12r [cytosol]
   Genes: SMUL_RS07715 and SMUL_RS14340 and SMUL_RS07710

18. Na+/malate symporter
   L-Malate [extracellular space] + Na+ [extracellular space] <-> L-Malate [cytosol] + Na+ [cytosol]
   Genes: SMUL_RS12905

19. Maltose permease MAL31, EC 2.A.56.-.-
   H+ [extracellular space] + L-Malate [extracellular space] <-> H+ [cytosol] + L-Malate [cytosol]
   Genes: SMUL_RS12905

20. Arsenate transporter
   Arsenate [cytosol] -> Arsenate [extracellular space]
   Genes: SMUL_RS15530

21. Inorganic phosphate transporter, EC 2.A.20.-.-
   Phosphate [cytosol] + H+ [cytosol] -> Phosphate [extracellular space] + H+ [extracellular space]
   Genes: SMUL_RS12850

22. ZN2t4
   Zn2+ [cytosol] + H+ [extracellular space] + K+ [extracellular space] <-> Zn2+ [extracellular space] + H+ [cytosol] + K+ [cytosol]
   Genes: SMUL_RS10520 and SMUL_RS15500

23. L-tryptophan transport in via proton symport, EC 2.A.3.1.-
   L-Tryptophan [extracellular space] + H+ [extracellular space] <-> L-Tryptophan [cytosol] + H+ [cytosol]
   Genes: SMUL_RS03630

24. Gly-Try ABC transporters, EC 3.A.1.5.-
   H2O [cytosol] + ATP [cytosol] + Gly-Tyr [extracellular space] -> ADP [cytosol] + Phosphate [cytosol] + H+ [cytosol] + Gly-Tyr [cytosol]
   Genes: SMUL_RS06365 or SMUL_RS13120

25. Proton sodium antiport
   H+ [cytosol] + Na+ [extracellular space] <-> H+ [extracellular space] + Na+ [cytosol]
   Genes: SMUL_RS09810 or (SMUL_RS14075 and SMUL_RS15275) or (SMUL_RS14075 and SMUL_RS15275)

26. cobalt transport in/out via permease (no H+)
   Co2+ [cytosol] <-> Co2+ [extracellular space]
   Genes: SMUL_RS11100

27. L-methionine S-oxide transport via ABC system
   H2O [cytosol] + ATP [cytosol] + L-Methionine S-oxide [extracellular space] -> ADP [cytosol] + Phosphate [cytosol] + H+ [cytosol] + L-Methionine S-oxide [cytosol]
   Genes: SMUL_RS02460 and SMUL_RS02465

28. chlorideion transport out via diffusion
   Cl- [cytosol] <-> Cl- [extracellular space]
   Genes: SMUL_RS13150

29. Transport of a-ketoglutarate, extracellular, EC 2.A.1.6.-
   2-Oxoglutarate [extracellular space] + H+ [extracellular space] <-> 2-Oxoglutarate [cytosol] + H+ [cytosol]
   Genes: SMUL_RS12905

30. oligopeptide-transporting ATPase, EC 3.6.3.23, 3.A.1.5.-
   H2O [cytosol] + ATP [cytosol] + Ala-Leu [extracellular space] -> ADP [cytosol] + Phosphate [cytosol] + H+ [cytosol] + Ala-Leu [cytosol]
   Genes: SMUL_RS06365 or SMUL_RS13120

31. cadminum transport out via antiport
   H+ [extracellular space] + K+ [extracellular space] + Cd2+ [cytosol] <-> H+ [cytosol] + K+ [cytosol] + Cd2+ [extracellular space]
   Genes: SMUL_RS10520 and SMUL_RS15500

32. ethanolamine transport in/out via proton symport, EC 2.A.3.5.-
   H+ [extracellular space] + Aminoethanol [extracellular space] <-> H+ [cytosol] + Aminoethanol [cytosol]
   Genes: SMUL_RS15735

33. oligopeptide-transporting ATPase, EC 3.6.3.23
   H2O [cytosol] + ATP [cytosol] + gly-asp-L [extracellular space] -> ADP [cytosol] + Phosphate [cytosol] + H+ [cytosol] + gly-asp-L [cytosol]
   Genes: SMUL_RS06365 or SMUL_RS13120

34. Hypoxanthine ion-coupled transport
   H+ [extracellular space] + HYXN [extracellular space] <-> H+ [cytosol] + HYXN [cytosol]
   Genes: SMUL_RS11770

35. Dipeptide transport via ABC system (gly-pro-L), EC 3.A.1.5.-
   H2O [cytosol] + ATP [cytosol] + gly-pro-L [extracellular space] -> ADP [cytosol] + Phosphate [cytosol] + H+ [cytosol] + gly-pro-L [cytosol]
   Genes: SMUL_RS06365 or SMUL_RS13120

36. sulfate transport in via proton symport, EC 2.A.53.-.-
   Sulfate [extracellular space] + H+ [extracellular space] <-> Sulfate [cytosol] + H+ [cytosol]
   Genes: SMUL_RS06915

37. cytochrome-c oxidase (H+/e- = 2), EC 1.9.3.1
   0.5 O2 [cytosol] + 6 H+ [cytosol] + 2 Cytochrome c2+ [cytosol] <-> H2O [cytosol] + 4 H+ [extracellular space] + 2 Cytochrome c3+ [cytosol]
   Genes: SMUL_RS04585 and SMUL_RS04590 and SMUL_RS04575

38. Gly-Leu ABC transporters, EC 3.A.1.5.-
   H2O [cytosol] + ATP [cytosol] + Gly-Leu [extracellular space] -> ADP [cytosol] + Phosphate [cytosol] + H+ [cytosol] + Gly-Leu [cytosol]
   Genes: SMUL_RS06365 or SMUL_RS13120

39. TYRt6, EC 2.A.3.1.-
   H+ [extracellular space] + L-Tyrosine [extracellular space] <-> H+ [cytosol] + L-Tyrosine [cytosol]
   Genes: SMUL_RS03630

40. Biotin ABC transporter
   H2O [cytosol] + ATP [cytosol] + BIOT [extracellular space] -> ADP [cytosol] + Phosphate [cytosol] + H+ [cytosol] + BIOT [cytosol]
   Genes: SMUL_RS10220

41. O2 transport via diffusion
   O2 [extracellular space] <-> O2 [cytosol]

42. Vitamin ABC transport
   H2O [cytosol] + ATP [cytosol] + Vitamin B12 [extracellular space] -> ADP [cytosol] + Phosphate [cytosol] + H+ [cytosol] + Vitamin B12 [cytosol]
   Genes: SMUL_RS07715 and SMUL_RS14340 and SMUL_RS07710

43. Dipeptide transport via ABC system (gly-glu)
   H2O [cytosol] + ATP [cytosol] + gly-glu-L [extracellular space] -> ADP [cytosol] + Phosphate [cytosol] + H+ [cytosol] + gly-glu-L [cytosol]
   Genes: SMUL_RS06365 or SMUL_RS13120

44. oligopeptide-transporting ATPase, EC 3.6.3.23, 3.A.1.5.-
   H2O [cytosol] + ATP [cytosol] + Ala-Gln [extracellular space] -> ADP [cytosol] + Phosphate [cytosol] + H+ [cytosol] + Ala-Gln [cytosol]
   Genes: SMUL_RS06365 or SMUL_RS13120

45. Uracil permease, EC 2.A.40.-.-
   H+ [extracellular space] + Uracil [extracellular space] <-> H+ [cytosol] + Uracil [cytosol]
   Genes: SMUL_RS16020

46. Dipeptide transport via ABC system (met-ala), EC 3.A.1.5.-
   H2O [cytosol] + ATP [cytosol] + met-L-ala-L [extracellular space] -> ADP [cytosol] + Phosphate [cytosol] + H+ [cytosol] + met-L-ala-L [cytosol]
   Genes: SMUL_RS06365 or SMUL_RS13120

47. Dipeptide transport via ABC system (gly-asn), EC 3.A.1.5.-
   H2O [cytosol] + ATP [cytosol] + gly-asn-L [extracellular space] -> ADP [cytosol] + Phosphate [cytosol] + H+ [cytosol] + gly-asn-L [cytosol]
   Genes: SMUL_RS06365 or SMUL_RS13120

48. oligopeptide-transporting ATPase, EC 3.6.3.23, 3.A.1.5.-
   H2O [cytosol] + ATP [cytosol] + Ala-His [extracellular space] -> ADP [cytosol] + Phosphate [cytosol] + H+ [cytosol] + Ala-His [cytosol]
   Genes: SMUL_RS06365 or SMUL_RS13120

49. PHEt6, EC 2.A.3.1.-
   L-Phenylalanine [extracellular space] + H+ [extracellular space] <-> L-Phenylalanine [cytosol] + H+ [cytosol]
   Genes: SMUL_RS03630

50. CO2 transporter via diffusion
   CO2 [extracellular space] <-> CO2 [cytosol]

51. Copper transport via ABC system
   H2O [cytosol] + ATP [cytosol] + Cu2+ [extracellular space] -> ADP [cytosol] + Phosphate [cytosol] + Cu2+ [cytosol] + H+ [cytosol]
   Genes: SMUL_RS13710 and SMUL_RS05060 and SMUL_RS13680 and SMUL_RS10135

52. Copper-transporting ATPase, EC 3.6.3.-, 3.6.3.4, 3.A.3.-.-
   H2O [cytosol] + ATP [cytosol] + Cu2+ [cytosol] -> ADP [cytosol] + Phosphate [cytosol] + Cu2+ [extracellular space] + H+ [cytosol]
   Genes: SMUL_RS13710 and SMUL_RS05060 and SMUL_RS13680 and SMUL_RS10135

53. Mg2+-importing ATPase, EC 3.6.3.2, 7.2.2.m
   H2O [cytosol] + ATP [cytosol] + Mg [extracellular space] -> ADP [cytosol] + Phosphate [cytosol] + H+ [cytosol] + Mg [cytosol]

54. magnesium transport in/out via permease (no H+), EC 1.A.35.-.-
   Mg [cytosol] <-> Mg [extracellular space]
   Genes: SMUL_RS11100

Subsystem: Transport